Path2Models BMID000000142604: Phenylpropanoid biosynthesis
Organism: Halobacillus halophilus (strain ATCC 35676 / DSM 2266 / JCM 20832 / NBRC 102448/ NCIMB 2269)
4 reactions and 2 genes.
The model assigns no subsystems; reactions are grouped by the KEGG pathway of their KEGG reaction, so a group may be only a fragment of its pathway. Arrows are two-way because the pipeline did not curate directions.

reaction | equation | compartment | EC | gene rule | PMID
MNXR15520_i: Donor:hydrogen-peroxide oxidoreductase | 4-hydroxycinnamyl alcohol ⇌ p-hydroxyphenyl lignin | intracellular | 1.11.1.21, 1.11.1.7 | HBHAL_1670 | -
MNXR15083_i: Donor:hydrogen-peroxide oxidoreductase | coniferol ⇌ guaiacyl lignin | intracellular | 1.11.1.21, 1.11.1.7 | HBHAL_1670 | -
MNXR35951_i: Donor:hydrogen-peroxide oxidoreductase | sinapyl alcohol ⇌ syringal lignin | intracellular | 1.11.1.21, 1.11.1.7 | HBHAL_1670 | -
MNXR942_i: beta-D-Glucosyl-2-coumarinate glucohydrolase | H2O + cis-beta-D-glucosyl-2-hydroxycinnamate ⇌ cis-2-coumarate + D-glucopyranose | intracellular | 3.2.1.21 | HBHAL_4213 | -